Valine, leucine and isoleucine degradation in an organism or community that the file does not name
Subsystem of bin17.mdl (vicru93/Community-scale-metabolic-modelling-in-AD), a genome-scale metabolic model of an organism or community that the file does not name. It holds 8 reactions and 9 genes.
The model file names no subsystems; reactions are grouped by the subsystem or pathway that their identifiers have in BiGG, VMH, KEGG or MetaCyc, so a group may be only a fragment of its pathway.

1. L-Isoleucine:2-oxoglutarate aminotransferase, EC 2.6.1.42
   2-Oxoglutarate + L-Isoleucine ⇌ L-Glutamate + 3MOP  (cytosol)
   Genes: bin17.fa_assembly.RAST.CDS.1014_mRNA and bin17.fa_assembly.RAST.CDS.1014

2. L-Valine:2-oxoglutarate aminotransferase, EC 2.6.1.6, 2.6.1.42
   2-Oxoglutarate + L-Valine ⇌ L-Glutamate + 3-Methyl-2-oxobutanoate  (cytosol)
   Genes: bin17.fa_assembly.RAST.CDS.1014_mRNA and bin17.fa_assembly.RAST.CDS.1014

3. L-Leucine:2-oxoglutarate aminotransferase, EC 2.6.1.6, 2.6.1.42, 2.6.1.67
   2-Oxoglutarate + L-Leucine ⇌ L-Glutamate + 4MOP  (cytosol)
   Genes: bin17.fa_assembly.RAST.CDS.1014_mRNA and bin17.fa_assembly.RAST.CDS.1014

4. L-leucine:NAD+ oxidoreductase(deaminating), EC 1.4.1.9
   H2O + NAD + L-Leucine ⇌ NADH + NH3 + H+ + 4MOP  (cytosol)
   Genes: bin17.fa_assembly.RAST.CDS.2221 and bin17.fa_assembly.RAST.CDS.2221_mRNA

5. L-Valine:NAD+ oxidoreductase(deaminating), EC 1.4.1.-, 1.4.1.23, 1.4.1.9
   H2O + NAD + L-Valine ⇌ NADH + NH3 + H+ + 3-Methyl-2-oxobutanoate  (cytosol)
   Genes: bin17.fa_assembly.RAST.CDS.2221 and bin17.fa_assembly.RAST.CDS.2221_mRNA

6. (R)-Methylmalonyl-CoA CoA-carbonylmutase, EC 5.4.99.2
   Succinyl-CoA → L-methylmalonyl-CoA  (cytosol)
   Genes: bin17.fa_assembly.RAST.CDS.1957_mRNA and bin17.fa_assembly.RAST.CDS.1957

7. Methylmalonyl-CoA epimerase, EC 5.1.99.1
   L-methylmalonyl-CoA ⇌ D-methylmalonyl-CoA  (cytosol)
   Genes: bin17.fa_assembly.RAST.CDS.1960 and bin17.fa_assembly.RAST.CDS.1960_mRNA

8. acetyl-CoA:propanoyl-CoA 2-C-acetyltransferase, EC 2.3.1.16, 2.3.1.9
   Acetyl-CoA + Propionyl-CoA ⇌ CoA + 2-Methylacetoacetyl-CoA  (cytosol)
   Genes: bin17.fa_assembly.RAST.CDS.1724